One subsystem of mut-chem (babakml/FBA_perturbation), a genome-scale metabolic model of an organism or community that the file does not name: 7 reactions and 5 genes.
The model file names no subsystems; reactions are grouped by the subsystem or pathway that their identifiers have in BiGG, VMH, KEGG or MetaCyc, so a group may be only a fragment of its pathway.

- H2O + Sn-Glycero-3-phospho-1-inositol → Glycerol 3-phosphate + Myo-Inositol + H+ in the cytosol. Glycerophosphodiester phosphodiesterase (Glycerophosphoinositol) (EC 3.1.4.46), encoded by EF0779 or EF1904 or EF2163.
- Glycerol 3-phosphate + O2 → Dihydroxyacetone phosphate + Hydrogen peroxide in the cytosol. glycerol 3-phosphate oxidase (EC 1.1.3.21), encoded by EF1928.
- Glycerol 3-phosphate + NAD+ ⇌ H+ + Dihydroxyacetone phosphate + NADH in the cytosol. glycerol-3-phosphate dehydrogenase (NAD) (EC 1.1.1.94), encoded by EF1747.
- H2O + Glycerophosphoserine → Glycerol 3-phosphate + L-Serine + H+ in the cytosol. Glycerophosphodiester phosphodiesterase (Glycerophosphoserine) (EC 3.1.4.46), encoded by EF0779 or EF1904 or EF2163.
- H2O + Sn-Glycero-3-phosphoethanolamine → Ethanolamine + H+ + Glycerol 3-phosphate in the cytosol. Glycerophosphodiester phosphodiesterase (Glycerophosphoethanolamine) (EC 3.1.4.46), encoded by EF0779 or EF1904 or EF2163.
- H2O + Sn-Glycero-3-phosphocholine → Glycerol 3-phosphate + Choline + H+ in the cytosol. Glycerophosphodiester phosphodiesterase (sn-Glycero-3-phosphocholine) (EC 3.1.4.46), encoded by EF0779 or EF1904 or EF2163.
- H2O + Glycerophosphoglycerol → Glycerol 3-phosphate + H+ + Glycerol in the cytosol. Glycerophosphodiester phosphodiesterase (Glycerophosphoglycerol) (EC 3.1.4.46), encoded by EF0779 or EF1904 or EF2163.

Genes: EF1928, EF0779, EF1904, EF2163, EF1747

Subsystem: Glycerophospholipid metabolism